One subsystem of Citrobacter_portucalensis_Metacyc (JunGeng/Microbiota-D3), a genome-scale metabolic model of Citrobacter portucalensis: 4 reactions and 6 genes.

1. D-glucarate dehydratase, EC 4.2.1.40
   D-glucarate -> 5-dehydro-4-deoxy-D-glucarate + H2O  (system)
   Genes: WP_048215648.1 or WP_079934187.1

2. alpha-dehydro-beta-deoxy-D-glucarate aldolase, EC 4.1.2.20
   5-dehydro-4-deoxy-D-glucarate <-> pyruvate + tartronate semialdehyde  (system)
   Genes: garL [WP_008785889.1]

3. tartronate semialdehyde reductase, EC 1.1.1.60
   NADH-P-OR-NOP + H+ + tartronate semialdehyde -> (R)-glycerate + NAD(P)+  (system)
   Genes: garR [WP_003828600.1]

4. glycerate 2-kinase, EC 2.7.1.165
   ATP + (R)-glycerate -> 2-phospho-D-glycerate + ADP + H+  (system)
   Genes: garK [WP_032934186.1] or WP_079934188.1

Subsystem: D-glucarate degradation I